One subsystem of AGORA2 Streptococcus thermophilus CNRZ1066, a genome-scale metabolic model of Streptococcus thermophilus CNRZ1066, version 2.01: 10 reactions and 12 genes.

reaction | equation | compartment | EC | gene rule | PMID
Histidase | L-histidine => Ammonium + Urocanate | cytosol | 4.3.1.3 | WP_011227340.1 or STR_RS06205 | -
Urocanase | H2O + Urocanate => 4-Imidazolone-5-propanoate | cytosol | 4.2.1.49 | H0506_RS06030 or STR_RS06215 | -
Imidazolonepropionase | 4-Imidazolone-5-propanoate + H2O => N-Formimidoyl-L-glutamate + H+ | cytosol | 3.5.2.7 | - | -
formimidoylglutamase | N-Formimidoyl-L-glutamate + H2O + H+ => Formamide + L-glutamate | cytosol | 3.5.3.8 | STR_RS00270 | -
Glutamate Formimidoyltransferase | N-Formimidoyl-L-glutamate + H+ + 5,6,7,8-Tetrahydrofolate => 5-Formiminotetrahydrofolate + L-glutamate | cytosol | 2.1.2.5, 4.3.1.4 | - | -
Histidine Decarboxylase | H+ + L-histidine => CO2 + Histamine | cytosol | 4.1.1.22, 4.1.1.28 | WP_011227066.1 or STR_RS03660 | -
histidinol-phosphatase | H2O + L-Histidinol phosphate => L-Histidinol + phosphate | cytosol | 3.1.3.15 | 299768.6.1220_11.peg | -
Imidazole Acetaldeyde Dehydrogenase | H2O + imidazole-4-acetaldehyde + NAD+ => 2 H+ + imidazol-4-ylacetate + NADH | cytosol | 1.2.1.3 | WP_041827167.1 or WP_041827111.1 | -
iad[c] amidohydrolase | H2O + Indole-3-acetamide => indole-3-acetate + Ammonium | cytosol | 3.5.1.4 | STR_RS02400 | -
N-Formyl-L-aspartate amidohydrolase | H2O + N-Formyl-L-aspartate <=> L-aspartate + Formate | cytosol | - | STR_RS07680 | -

Subsystem: Histidine metabolism